One subsystem of S69_minglc_871_04-11-2021 (andreas-wagner-uzh/community-assembly-2022), a genome-scale metabolic model of an organism or community that the file does not name: 3 reactions.
The model file names no subsystems; reactions are grouped by the subsystem or pathway that their identifiers have in BiGG, VMH, KEGG or MetaCyc, so a group may be only a fragment of its pathway.

reaction | equation | compartment | EC | gene rule | PMID
1D-myo-inositol-3-phosphate lyase (isomerizing) | D-glucose-6-phosphate -> Inositol 3-phosphate | cytosol | - | - | -
dTDPglucose 4,6-hydro-lyase | dtdpglu -> H2O + dTDP-4-oxo-6-deoxy-D-glucose | cytosol | - | - | -
dTDP-4-dehydro-6-deoxy-D-glucose 3,5-epimerase | dTDP-4-oxo-6-deoxy-D-glucose -> dtdp4d6dm | cytosol | - | - | -

Subsystem: Streptomycin biosynthesis